Capsella_rubella_SEED_model (dengxiao01/model_contorl): Glycine, serine and threonine metabolism
Organism: Capsella rubella
24 reactions and 35 genes.
The model file names no subsystems; reactions are grouped by the subsystem or pathway that their identifiers have in BiGG, VMH, KEGG or MetaCyc, so a group may be only a fragment of its pathway.

reaction | equation | compartment | EC | gene rule | PMID
Glycine:2-oxoglutarate aminotransferase | 2-Oxoglutarate + Glycine <-> L-Glutamate + Glyoxalate | stroma_0 | 2.6.1.4, 2.6.1.44 | (Carubv10020212m or Carubv10009003m) or (Carubv10020212m or Carubv10013585m or Carubv10023117m or Carubv10009003m or Carubv10004718m or Carubv10013869m) | -
3-Phosphoserine:2-oxoglutarate aminotransferase | 2-Oxoglutarate + phosphoserine <-> L-Glutamate + 3-Phosphonooxypyruvate | stroma_0 | 2.6.1.52 | Carubv10015128m or Carubv10006606m | -
3-Phospho-D-glycerate:NAD+ 2-oxidoreductase | NAD + 3-Phosphoglycerate <-> NADH + H+ + 3-Phosphonooxypyruvate | stroma_0 | 1.1.1.95 | Carubv10008585m | -
Glycine:2-oxoglutarate aminotransferase | 2-Oxoglutarate + Glycine <-> L-Glutamate + Glyoxalate | mitochondria_0 | 2.6.1.4, 2.6.1.44 | Carubv10020212m or Carubv10013585m or Carubv10023117m or Carubv10009003m or Carubv10004718m or Carubv10013869m | -
ATP:L-aspartate 4-phosphotransferase | ATP + L-Aspartate <-> ADP + 4-Phospho-L-aspartate | stroma_0 | 2.7.2.4 | Carubv10004092m or Carubv10000635m or Carubv10015842m or Carubv10003334m or Carubv10008251m | -
L-Aspartate-4-semialdehyde:NADP+ oxidoreductase (phosphorylating) | NADP + Phosphate + L-Aspartate4-semialdehyde <-> NADPH + H+ + 4-Phospho-L-aspartate | stroma_0 | 1.2.1.11 | Carubv10009340m | -
O phospho L serine phosphohydrolase d0 | H2O + phosphoserine <-> Phosphate + L-Serine | stroma_0 | 3.1.3.3 | Carubv10010958m or Carubv10007876m | -
5,10-Methylenetetrahydrofolate:glycine hydroxymethyltransferase | H2O + Glycine + 5-10-Methylenetetrahydrofolate <-> L-Serine + Tetrahydrofolate | stroma_0 | 2.1.2.1 | Carubv10008636m or Carubv10007174m or Carubv10003023m or Carubv10004441m or Carubv10008652m or Carubv10007514m or Carubv10004571m | -
L threonine acetaldehyde lyase glycine forming | L-Threonine <-> Glycine + Acetaldehyde | cytosol_0 | 4.1.2.5 | (Carubv10014068m or Carubv10009546m) or (Carubv10014068m or Carubv10009546m) | -
5,10-Methylenetetrahydrofolate:glycine hydroxymethyltransferase | H2O + Glycine + 5-10-Methylenetetrahydrofolate <-> L-Serine + Tetrahydrofolate | cytosol_0 | 2.1.2.1 | Carubv10008636m or Carubv10007174m or Carubv10003023m or Carubv10004441m or Carubv10008652m or Carubv10007514m or Carubv10004571m | -
serine racemase | L-Serine <-> D-Serine | cytosol_0 | 5.1.1.10, 5.1.1.18 | Carubv10001407m | -
D-serine ammonia-lyase | D-Serine -> NH3 + Pyruvate | cytosol_0 | 4.3.1.18 | Carubv10001407m | -
5,10-Methylenetetrahydrofolate:glycine hydroxymethyltransferase | H2O + Glycine + 5-10-Methylenetetrahydrofolate <-> L-Serine + Tetrahydrofolate | mitochondria_0 | 2.1.2.1 | Carubv10008636m or Carubv10007174m or Carubv10003023m or Carubv10004441m or Carubv10008652m or Carubv10007514m or Carubv10004571m | -
D Glycerate NAD plus 2 oxidoreductase d0 | NAD + Glycerate <-> NADH + H+ + Hydroxypyruvate | stroma_0 | 1.1.1.26, 1.1.1.29, 1.1.1.81 | Carubv10022393m | -
D Glycerate NAD plus 2 oxidoreductase x0 | NAD + Glycerate <-> NADH + H+ + Hydroxypyruvate | peroxisome_0 | 1.1.1.26, 1.1.1.29, 1.1.1.81 | Carubv10022393m | -
L-Serine:glyoxylate aminotransferase | Glyoxalate + L-Serine <-> Glycine + Hydroxypyruvate | peroxisome_0 | 2.6.1.45 | Carubv10013869m | -
Glycine:2-oxoglutarate aminotransferase | 2-Oxoglutarate + Glycine <-> L-Glutamate + Glyoxalate | peroxisome_0 | 2.6.1.4, 2.6.1.44 | (Carubv10020212m or Carubv10009003m) or (Carubv10020212m or Carubv10013585m or Carubv10023117m or Carubv10009003m or Carubv10004718m or Carubv10013869m) | -
ATP:(R)-glycerate 3-phosphotransferase | ATP + Glycerate -> ADP + H+ + 3-Phosphoglycerate | stroma_0 | 2.7.1.31 | Carubv10020281m | -
L-Homoserine:NAD+ oxidoreductase | NAD + L-Homoserine <-> NADH + H+ + L-Aspartate4-semialdehyde | stroma_0 | 1.1.1.3 | (Carubv10004092m or Carubv10000635m or Carubv10015842m or Carubv10003334m or Carubv10008251m) or (Carubv10004092m or Carubv10008251m) | -
L-Homoserine:NADP+ oxidoreductase | NADP + L-Homoserine <-> NADPH + H+ + L-Aspartate4-semialdehyde | stroma_0 | 1.1.1.3 | (Carubv10004092m or Carubv10000635m or Carubv10015842m or Carubv10003334m or Carubv10008251m) or (Carubv10004092m or Carubv10008251m) | -
L-Aspartate-4-semialdehyde:NADP+ oxidoreductase (phosphorylating) | NADP + Phosphate + L-Aspartate4-semialdehyde <-> NADPH + H+ + 4-Phospho-L-aspartate | cytosol_0 | 1.2.1.11 | Carubv10009340m | -
homoserine kinase d0 | ATP + L-Homoserine -> ADP + H+ + O-Phospho-L-homoserine | stroma_0 | 2.7.1.39 | Carubv10013981m or Carubv10006363m | -
O phospho L homoserine phosphate lyase adding waterL threonine forming d0 | H2O + O-Phospho-L-homoserine <-> Phosphate + L-Threonine | stroma_0 | 4.2.3.1, 4.2.99.2 | Carubv10021608m or Carubv10016276m or Carubv10025183m | -
L threonine ammonia lyase 2 oxobutanoate forming d0 | L-Threonine -> NH3 + 2-Oxobutyrate | stroma_0 | 4.3.1.19 | Carubv10013211m | -

Genes: Carubv10001407m, Carubv10020212m, Carubv10009003m, Carubv10013585m, Carubv10023117m, Carubv10004718m, Carubv10013869m, Carubv10004092m, Carubv10000635m, Carubv10015842m, Carubv10003334m, Carubv10008251m, Carubv10010958m, Carubv10007876m, Carubv10014068m, Carubv10009546m, Carubv10008636m, Carubv10007174m, Carubv10003023m, Carubv10004441m, Carubv10008652m, Carubv10007514m, Carubv10004571m, Carubv10013211m, Carubv10022393m, Carubv10021608m, Carubv10016276m, Carubv10025183m, Carubv10008585m, Carubv10020281m, Carubv10009340m, Carubv10015128m, Carubv10006606m, Carubv10013981m, Carubv10006363m